Cardiolipin Biosynthesis CL(22:5(4Z,7Z,10Z,13Z,16Z)/22:5(4Z,7Z,10Z,13Z,16Z)/18:0/18:4(6Z,9Z,12Z,15Z)) (SMP0340699)

Organism: Mus musculus
Category: Metabolite Pathway / Metabolic

Summary:
Cardiolipin (CL) is an important component of the inner mitochondrial membrane where it constitutes about 20% of the total lipid composition. It is essential for the optimal function of numerous enzymes that are involved in mitochondrial energy metabolism (Wikipedia). Cardiolipin biosynthesis occurs mainly in the mitochondria, but there also exists an alternative synthesis route for CDP-diacylglycerol that takes place in the endoplasmic reticulum. This second route may supplement this pathway. All membrane-localized enzymes are coloured dark green in the image. First, dihydroxyacetone phosphate (or glycerone phosphate) from glycolysis is used by the cytosolic enzyme glycerol-3-phosphate dehydrogenase [NAD(+)] to synthesize sn-glycerol 3-phosphate. Second, the mitochondrial outer membrane enzyme glycerol-3-phosphate acyltransferase esterifies an acyl-group to the sn-1 position of sn-glycerol 3-phosphate to form 1-acyl-sn-glycerol 3-phosphate (lysophosphatidic acid or LPA). Third, the enzyme 1-acyl-sn-glycerol-3-phosphate acyltransferase converts LPA into phosphatidic acid (PA or 1,2-diacyl-sn-glycerol 3-phosphate) by esterifying an acyl-group to the sn-2 position of the glycerol backbone. PA is then transferred to the inner mitochondrial membrane to continue cardiolipin synthesis. Fourth, magnesium-dependent phosphatidate cytidylyltransferase catalyzes the conversion of PA into CDP-diacylglycerol. Fifth, CDP-diacylglycerol--glycerol-3-phosphate 3-phosphatidyltransferase synthesizes phosphatidylglycerophosphate (PGP). Sixth, phosphatidylglycerophosphatase and protein-tyrosine phosphatase dephosphorylates PGP to form phosphatidylglycerol (PG). Last, cardiolipin synthase catalyzes the synthesis of cardiolipin by transferring a phosphatidyl group from a second CDP-diacylglycerol to PG. It requires a divalent metal cation cofactor.

References:
PMID 3027100, PMID 3755721, PMID 3015943, PMID 1721057, PMID 16682971, PMID 16141072